Path2Models BMID000000141197: Cysteine and methionine metabolism
Organism: Asticcacaulis excentricus (strain ATCC 15261 / DSM 4724 / VKM B-1370 / CB 48)
38 reactions and 40 genes.
The model assigns no subsystems; reactions are grouped by the KEGG pathway of their KEGG reaction, so a group may be only a fragment of its pathway. Arrows are two-way because the pipeline did not curate directions.

1. ATP:L-aspartate 4-phosphotransferase, EC 2.7.2.4
   ATP + L-aspartate(1-) ⇌ 4-phosphonato-L-aspartic acid(2-) + ADP  (intracellular)
   Genes: Astex_3246 or MetaCyc_GJ7A_3302_MONOMER

2. L-Aspartate-4-semialdehyde:NADP+ oxidoreductase (phosphorylating), EC 1.2.1.11
   H(+) + 4-phosphonato-L-aspartic acid(2-) + NADPH ⇌ L-aspartate 4-semialdehyde + NADP(+) + phosphate  (intracellular)
   Genes: Astex_0380 or Astex_3013 or MetaCyc_GJ7A_3066_MONOMER or MetaCyc_GJ7A_380_MONOMER

3. L-Homoserine:NAD+ oxidoreductase, EC 1.1.1.3
   H(+) + NADH(2-) + L-aspartate 4-semialdehyde ⇌ L-homoserine zwitterion + NAD(+)  (intracellular)
   Genes: Astex_1172

4. L-homoserine:NADP+ oxidoreductase, EC 1.1.1.3
   H(+) + L-aspartate 4-semialdehyde + NADPH ⇌ L-homoserine zwitterion + NADP(+)  (intracellular)
   Genes: Astex_1172 or MetaCyc_GJ7A_1187_MONOMER

5. Acetyl-CoA:L-homoserine O-acetyltransferase, EC 2.3.1.31
   CoA + O-acetyl-L-homoserine zwitterion ⇌ acetyl-CoA(4-) + L-homoserine zwitterion  (intracellular)
   Genes: Astex_1168 or MetaCyc_GJ7A_1183_MONOMER

6. acetyl-CoA:L-serine O-acetyltransferase, EC 2.3.1.30
   CoA + O-acetyl-L-serine zwitterion ⇌ acetyl-CoA(4-) + L-serine  (intracellular)
   Genes: Astex_1833 or MetaCyc_GJ7A_1856_MONOMER

7. L-Serine hydro-lyase, EC 4.3.1.17
   2-aminoacrylic acid + H2O ⇌ L-serine  (intracellular)
   Genes: Astex_1979

8. L-serine hydro-lyase (adding homocysteine; L-cystathionine-forming), EC 4.2.1.22
   H2O + L-cystathionine dizwitterion ⇌ homocysteine zwitterion + L-serine  (intracellular)
   Genes: MetaCyc_GJ7A_625_MONOMER

9. 5-Methyltetrahydrofolate:L-homocysteine S-methyltransferase, EC 2.1.1.13, 2.1.1.14
   L-methionine zwitterion + (6S)-5,6,7,8-tetrahydrofolate ⇌ homocysteine zwitterion + 5-methyltetrahydrofolate(2-)  (intracellular)
   Genes: Astex_1859 or Astex_1863 or Astex_0637 or MetaCyc_GJ7A_644_MONOMER or MetaCyc_GJ7A_1883_MONOMER

10. L-cystathionine L-homocysteine-lyase (deaminating; pyruvate-forming), EC 4.4.1.8
   H2O + L-cystathionine dizwitterion ⇌ homocysteine zwitterion + NH4(+) + pyruvate  (intracellular)
   Genes: Astex_1656 or MetaCyc_GJ7A_1678_MONOMER

11. 5-Methyltetrahydropteroyltri-L-glutamate:L-homocysteine S-methyltransferase, EC 2.1.1.14
   homocysteine zwitterion + 5-methyltetrahydropteroyltri-L-glutamate(4-) ⇌ tetrahydropteroyltri-L-glutamate(4-) + L-methionine zwitterion  (intracellular)
   Genes: Astex_0637 or Astex_1859 or Astex_1863 or MetaCyc_GJ7A_644_MONOMER

12. R07396, EC 2.6.1.2, 2.6.1.42, 2.6.1.5, 2.6.1.57, 2.6.1.6, 2.6.1.73
   4-methylthio-2-oxobutanoate + L-glutamate ⇌ 2-oxoglutarate + L-methionine zwitterion  (intracellular)
   Genes: Astex_3299

13. L-cysteate:2-oxoglutarate aminotransferase, EC 2.6.1.1
   2-oxoglutarate + L-cysteate(1-) ⇌ 3-sulfonatopyruvate(2-) + L-glutamate  (intracellular)
   Genes: Astex_0865

14. 3-sulfino-L-alanine:2-oxoglutarate aminotransferase, EC 2.6.1.-, 2.6.1.1
   2-oxoglutarate + 3-sulfino-L-alanine ⇌ 3-sulfinyl-pyruvate + L-glutamate  (intracellular)
   Genes: Astex_0865

15. L-Cysteine:2-oxoglutarate aminotransferase, EC 2.6.1.1, 2.6.1.3
   2-oxoglutarate + L-cysteine zwitterion ⇌ 3-mercaptopyruvate + L-glutamate  (intracellular)
   Genes: Astex_0865

16. 3-Mercaptopyruvate:cyanide sulfurtransferase, EC 2.8.1.2
   pyruvate + trioxidosulfanidosulfate(1-) ⇌ 3-mercaptopyruvate + HSO(3)(-)  (intracellular)
   Genes: Astex_2891

17. L-cysteine:2-oxoglutarate aminotransferase, EC 2.6.1.1
   2-oxoglutarate + L-cysteine zwitterion ⇌ 3-mercaptopyruvate + glutamate(1-)  (intracellular)
   Genes: Astex_0865

18. O-acetyl-L-homoserine acetate-lyase (L-homocysteine forming), EC 2.5.1.49
   H(+) + thioredoxin + trioxidosulfanidosulfate(1-) + O-acetyl-L-homoserine zwitterion ⇌ homocysteine zwitterion + thioredoxin disulfide + acetate + HSO(3)(-)  (intracellular)
   Genes: Astex_1167 or Astex_1040

19. O3-acetyl-L-serine:hydrogen-sulfide 2-amino-2-carboxyethyltransferase, EC 2.5.1.47, 2.5.1.49, 2.5.1.65, 4.2.99.8
   acetate + L-cysteine zwitterion ⇌ O-acetyl-L-serine zwitterion + hydrogen sulfide  (intracellular)
   Genes: Astex_0618 or Astex_1327 or Astex_2338 or MetaCyc_GJ7A_625_MONOMER or MetaCyc_GJ7A_1053_MONOMER

20. O3-Acetyl-L-serine acetate-lyase (adding hydrogen sulfide), EC 2.5.1.47, 2.5.1.48
   H(+) + S-sulfo-L-cysteine + acetate ⇌ trioxidosulfanidosulfate(1-) + O-acetyl-L-serine zwitterion  (intracellular)
   Genes: MetaCyc_GJ7A_625_MONOMER or MetaCyc_GJ7A_1053_MONOMER

21. O4-succinyl-L-homoserine:hydrogen sulfide S-(3-amino-3-carboxypropyl)transferase, EC 2.5.1.-, 2.5.1.48, 4.2.99.9
   O-succinyl-L-homoserinate(1-) + hydrogen sulfide ⇌ homocysteine zwitterion + succinate(2-)  (intracellular)
   Genes: Astex_1167

22. S-Adenosyl-L-homocysteine hydrolase, EC 3.3.1.1
   S-adenosyl-L-homocysteine + H2O ⇌ homocysteine zwitterion + adenosine  (intracellular)
   Genes: Astex_2250 or MetaCyc_GJ7A_2277_MONOMER

23. O-acetyl-L-homoserine:hydrogen sulfide S-(3-amino-3-carboxypropyl)transferase, EC 2.5.1.49, 4.2.99.10, 4.2.99.8
   O-acetyl-L-homoserine zwitterion + hydrogen sulfide ⇌ homocysteine zwitterion + acetate  (intracellular)
   Genes: Astex_1040 or Astex_1167 or MetaCyc_GJ7A_644_MONOMER

24. O-Acetyl-L-homoserine succinate-lyase (adding cysteine), EC 2.5.1.48, 2.5.1.49, 4.2.99.9
   H(+) + acetate + L-cystathionine dizwitterion ⇌ L-cysteine zwitterion + O-acetyl-L-homoserine zwitterion  (intracellular)
   Genes: Astex_1167

25. L-Cysteine hydrogen-sulfide-lyase (deaminating; pyruvate-forming), EC 4.1.99.1, 4.4.1.1, 4.4.1.8
   H2O + L-cysteine zwitterion ⇌ H(+) + NH4(+) + pyruvate + hydrogen sulfide  (intracellular)
   Genes: Astex_1656

26. L-Cystine L-Cysteine-lyase (deaminating), EC 4.4.1.1, 4.4.1.8
   H2O + L-cystine zwitterion ⇌ NH4(+) + pyruvate + 3-disulfanyl-L-alanine zwitterion  (intracellular)
   Genes: Astex_1656

27. O-Succinyl-L-homoserine succinate-lyase (deaminating; 2-oxobutanoate-forming), EC 2.5.1.48, 4.2.99.9
   H(+) + H2O + O-succinyl-L-homoserinate(1-) ⇌ 2 H(+) + NH4(+) + 2-oxobutanoate + succinate(2-)  (intracellular)
   Genes: Astex_1167 or MetaCyc_GJ7A_1182_MONOMER

28. L-cystathionine cysteine-lyase (deaminating; 2-oxobutanoate-forming), EC 4.4.1.1
   H2O + L-cystathionine dizwitterion ⇌ NH4(+) + 2-oxobutanoate + L-cysteine zwitterion  (intracellular)
   Genes: MetaCyc_GJ7A_625_MONOMER

29. O-Succinyl-L-homoserine succinate-lyase (adding cysteine), EC 2.5.1.48, 4.2.99.9
   H(+) + succinate(2-) + L-cystathionine dizwitterion ⇌ L-cysteine zwitterion + O-succinyl-L-homoserinate(1-)  (intracellular)
   Genes: Astex_1167 or MetaCyc_GJ7A_1182_MONOMER

30. L-Methionine:oxygen oxidoreductase (deaminating), EC 1.4.3.2
   H2O + dioxygen + L-methionine zwitterion ⇌ NH4(+) + hydrogen peroxide + 4-methylthio-2-oxobutanoate  (intracellular)
   Genes: Astex_3299

31. S-Adenosyl-L-methionine:L-homocysteine S-methyltransferase, EC 2.1.1.-, 2.1.1.10
   H(+) + S-adenosyl-L-homocysteine + L-methionine zwitterion ⇌ homocysteine zwitterion + S-adenosyl-L-methionine  (intracellular)
   Genes: Astex_0637 or Astex_1859 or Astex_1863 or MetaCyc_GJ7A_1887_MONOMER

32. ATP:L-methionine S-adenosyltransferase, EC 2.5.1.6
   H2O + ATP + L-methionine zwitterion ⇌ diphosphate(3-) + S-adenosyl-L-methionine + phosphate  (intracellular)
   Genes: Astex_0172 or MetaCyc_GJ7A_172_MONOMER

33. S-Adenosyl-L-methionine:DNA (cytosine-5-)-methyltransferase, EC 2.1.1.37
   H(+) + a DNA 5-methylcytosine + S-adenosyl-L-homocysteine ⇌ DNA-Cytosines + S-adenosyl-L-methionine  (intracellular)
   Genes: Astex_1482 or MetaCyc_GJ7A_1500_MONOMER

34. Trimethylaminoacetate:L-homosysteine S-methyltransferase, EC 2.1.1.5
   homocysteine zwitterion + betaine ⇌ N,N-dimethylglycine zwitterion + L-methionine zwitterion  (intracellular)
   Genes: Astex_0637 or Astex_1859 or Astex_1863

35. S-(5-deoxy-D-ribos-5-yl)-L-homocysteine homocysteine-lyase [(4S)-4,5-dihydroxypentan-2,3-dione-forming], EC 4.4.1.21
   homocysteine zwitterion + (S)-4,5-dihydroxypentane-2,3-dione ⇌ S-(5-deoxy-D-ribos-5-yl)-L-homocysteine zwitterion  (intracellular)

36. S-Adenosyl-L-homocysteine homocysteinylribohydrolase, EC 3.2.2.9
   adenine + S-(5-deoxy-D-ribos-5-yl)-L-homocysteine zwitterion ⇌ S-adenosyl-L-homocysteine + H2O  (intracellular)
   Genes: Astex_1942 or MetaCyc_GJ7A_1967_MONOMER

37. Methylthioadenosine methylthioribohydrolase, EC 3.2.2.16, 3.2.2.9
   adenine + 5-S-methyl-5-thio-alpha-D-ribofuranose ⇌ 5'-S-methyl-5'-thioadenosine + H2O  (intracellular)
   Genes: Astex_1942

38. 5-Methylthio-5-deoxy-D-ribose-1-phosphate ketol-isomerase, EC 5.3.1.23
   S-methyl-5-thio-alpha-D-ribose 1-phosphate(2-) ⇌ S-methyl-5-thio-D-ribulose 1-phosphate(2-)  (intracellular)

Genes: Astex_3246, MetaCyc_GJ7A_3302_MONOMER, Astex_0380, Astex_3013, MetaCyc_GJ7A_3066_MONOMER, MetaCyc_GJ7A_380_MONOMER, Astex_1172, MetaCyc_GJ7A_1187_MONOMER, Astex_3299, Astex_1942, Astex_1859, Astex_1863, Astex_0637, MetaCyc_GJ7A_644_MONOMER, MetaCyc_GJ7A_1883_MONOMER, Astex_1656, MetaCyc_GJ7A_1678_MONOMER, Astex_0172, MetaCyc_GJ7A_172_MONOMER, Astex_2250, MetaCyc_GJ7A_2277_MONOMER, Astex_1482, MetaCyc_GJ7A_1500_MONOMER, MetaCyc_GJ7A_1967_MONOMER, Astex_1167, Astex_0618, Astex_1327, Astex_2338, MetaCyc_GJ7A_625_MONOMER, MetaCyc_GJ7A_1053_MONOMER, Astex_1833, MetaCyc_GJ7A_1856_MONOMER, Astex_1979, Astex_0865, Astex_2891, Astex_1168, MetaCyc_GJ7A_1183_MONOMER, MetaCyc_GJ7A_1182_MONOMER, Astex_1040, MetaCyc_GJ7A_1887_MONOMER